Organism: Saccharomyces cerevisiae
Category: Metabolite Pathway / Metabolic

Reactions and transport:
1. Hydrogen Ion + Glycerone phosphate + NADPH => NADP + Glycerol 3-phosphate
2. (2E)-Hexadecenoyl-CoA + Glycerol 3-phosphate => Coenzyme A + 1-palmitoylglycerol 3-phosphate; catalysed by Glycerol-3-phosphate O-acyltransferase (GPT2, SCT1)
3. Palmityl-CoA + 1-palmitoylglycerol 3-phosphate => Coenzyme A + PA(14:1(9Z)/14:1(11Z)); catalysed by oleoyl-CoA: lysophosphatidate acyltransferase (LOA1, ALE1, TGL4, SLC1, TGL5)
4. Transport: PA(14:1(9Z)/14:1(11Z)) [Endoplasmic Reticulum] => PA(14:1(9Z)/14:1(11Z)) [Mitochondrial Outer Membrane]; transporter: ERMES COMPLEX (MMM1, MDM12, MDM10, MDM34)
5. Transport: PA(14:1(9Z)/14:1(11Z)) [Mitochondrial Outer Membrane] => PA(14:1(9Z)/14:1(11Z)) [Inner Membrane]; transporter: Ups1/Mdm35p heterodimer (UPS1, MDM35)
6. Cytidine triphosphate + Hydrogen Ion + PA(14:1(9Z)/14:1(11Z)) => CDP-DG(14:1(9Z)/14:1(11Z)) + Pyrophosphate; catalysed by Phosphatidate cytidylyltransferase (CDS1, TAM41); EC 2.7.7.41
7. CDP-DG(14:1(9Z)/14:1(11Z)) + Glycerol 3-phosphate => Cytidine monophosphate + PGP(16:0/16:0) + Hydrogen Ion; catalysed by CDP-diacylglycerol--glycerol-3-phosphate 3-phosphatidyltransferase (PGS1); EC 2.7.8.5
8. Water + PGP(16:0/16:0) => PG(16:0/16:0) + Phosphate; catalysed by Phosphatidylglycerophosphatase GEP4, mitochondrial (GEP4); EC 3.1.3.27
9. PG(16:0/16:0) + CDP-DG(16:0/26:0) => Cytidine monophosphate + Hydrogen Ion + CL(14:1(9Z)/14:1(11Z)/16:0/26:0); catalysed by Cardiolipin synthase (CMP-forming) (CRD1); EC 2.7.8.41
10. CL(14:1(9Z)/14:1(11Z)/16:0/26:0) => CL(14:1(9Z)/14:1(11Z)/16:0/26:0) (the change is not specified)
11. CL(14:1(9Z)/14:1(11Z)/16:0/26:0) => 1-MLCL(0:0/16:0/16:0/16:0); catalysed by lipase Cldp1 (CENPK1137D_3078)
12. 1-MLCL(0:0/16:0/16:0/16:0) => 2-MLCL(16:0/16:0/16:0/0:0)
13. 2-MLCL(16:0/16:0/16:0/0:0) => 2-MLCL(16:0/16:0/16:0/0:0) (the change is not specified)
14. 2-MLCL(16:0/16:0/16:0/0:0) => CL(14:1(9Z)/14:1(11Z)/16:0/26:0); catalysed by transacylase Taz1p (CENPK1137D_1833)

Proteins:
Glycerol-3-phosphate O-acyltransferase 2 (GPT2, P36148); Glycerol-3-phosphate O-acyltransferase 1 (SCT1, P32784); acyl-CoA:lyso-phospholipid acyltransferase (ALE1, Q08548); Probable 1-acyl-sn-glycerol-3-phosphate acyltransferase (SLC1, P33333); Lipase 4 (TGL4, P36165); Lysophosphatidic acid:oleoyl-CoA acyltransferase 1 (LOA1, Q06508); Lipase 5 (TGL5, Q12043); CDP-diacylglycerol--glycerol-3-phosphate 3-phosphatidyltransferase (PGS1, P25578); Phosphatidate cytidylyltransferase, mitochondrial (TAM41, P53230); Phosphatidylglycerophosphatase GEP4, mitochondrial (GEP4, P38812); Protein UPS1, mitochondrial (UPS1, Q05776); Mitochondrial distribution and morphology protein 34 (MDM34, P53083); Phosphatidate cytidylyltransferase (CDS1, P38221); Mitochondrial distribution and morphology protein 35 (MDM35, O60200); Maintenance of mitochondrial morphology protein 1 (MMM1, P41800); Mitochondrial distribution and morphology protein 10 (MDM10, P18409); Mitochondrial distribution and morphology protein 12 (MDM12, Q92328); Cardiolipin synthase (CMP-forming) (CRD1, Q07560); lipase Cldp1 (CENPK1137D_3078, N1P9W4); transacylase Taz1p (CENPK1137D_1833, N1NWI7)

Metabolites:
(2E)-Hexadecenoyl-CoA; 1-MLCL(0:0/16:0/16:0/16:0); 1-palmitoylglycerol 3-phosphate; 2-MLCL(16:0/16:0/16:0/0:0); CDP-DG(14:1(9Z)/14:1(11Z)); CDP-DG(16:0/26:0); CL(14:1(9Z)/14:1(11Z)/16:0/26:0); Coenzyme A; Cytidine monophosphate; Cytidine triphosphate; Glycerol 3-phosphate; Glycerone phosphate; Hydrogen Ion; NADP; NADPH; PA(14:1(9Z)/14:1(11Z)); PG(16:0/16:0); PGP(16:0/16:0); Palmityl-CoA; Phosphate; Pyrophosphate; Water

Summary:
The biosynthesis of cardiolipin (CL) begins in the endoplasmic reticulum. Glycerone phosphate interacts with an NADPH resulting in the release of NADP and glycerol 3-phosphate. Glycerol 3-phosphate reacts with glycerol-3-phosphate O-acyltransferase resulting in the release of 1-acyl-sn-glycerol 3-phosphate (lysophosphatidic acid or LysoPA). The resulting compound reacts with an acyl-CoA via lysophosphatidate acyltransferase, resulting in the release of a phosphatidic acid (PA or 1,2-diacyl-sn-glycerol 3-phosphate). Phosphatidic acid is transported to the mitochondrial outer membrane. Once in, it gets transported into the mitochondrial inner membrane. The phosphatidic acid reacts with cytidine triphosphate through a phosphatidate cytidyltransferase resulting in the release of a CDP-diacylglycerol (CDP-DG). The resulting compound reacts with a glycerol 3-phosphate through a CDP-diacylglycerol-glycerol-3-phosphate 3-phosphatidyltransferase resulting in the release of cytidine monophosphate and phosphatidylglycerophosphate (PGP). PGP reacts with phosphatidylglycerophosphatase GEP4 resulting in the release of phosphatidylglycerol (PG). PG reacts with a CDP-DG through a cardiolipin synthase resulting in the release of CL and cytidine monophosphate. Cardiolipin remodelling begins with the removal of an acyl chain to form 1-monolysocardiolipin (1-MLCL) via the lipase Cld1p. This is followed by the enzyme Taz1p transferring an acyl chain from a phospholipid (e.g. phosphatidylcholine) to reform cardiolipin.

References:
PMID 8196651, PMID 7961476, PMID 15210723, PMID 7476212, PMID 8789261, PMID 9169874, PMID 11544256, PMID 8196765, PMID 24374639, PMID 7608137, PMID 1332308, PMID 8972579, PMID 8203164

Pathway: Cardiolipin Biosynthesis CL(14:1(9Z)/14:1(11Z)/16:0/26:0) (SMP0009564, PW010422)